Phosphatidylglycerophosphatase GEP4, mitochondrial (GEP4, UniProt P38812)

Organism: Saccharomyces cerevisiae S288C
EC: 3.1.3.27

Function:
Phosphatidylglycerophosphatase involved in the biosynthesis of cardiolipin (CL), a unique dimeric phosphoglycerolipid predominantly present in mitochondrial membranes and which has important functions for cellular energy metabolism, mitochondrial dynamics and the initiation of apoptotic pathways. Required for the stability of respiratory chain supercomplexes and for growth at elevated temperature, in presence of ethidium bromide or in absence of prohibitins.

Reactions catalysed:
PGP(16:0/16:0) + Water => Phosphate + PG(16:0/16:0)
PGP(14:0/14:0) + Water => Phosphate + PG(16:0/16:0)
PGP(14:0/14:0) + Water => Phosphate + PG(14:0/14:0)
PGP(10:0/10:0) + Water => Phosphate + PG(10:0/10:0)
PGP(10:0/20:0) + Water => Phosphate + PG(10:0/20:0)
PGP(10:0/20:1(11Z)) + Water => Phosphate + PG(10:0/20:1(11Z))
PGP(10:0/20:1(13Z)) + Water => Phosphate + PG(10:0/20:1(13Z))
PGP(10:0/22:0) + Water => Phosphate + PG(10:0/22:0)
PGP(10:0/22:1(11Z)) + Water => Phosphate + PG(10:0/22:1(11Z))
PGP(10:0/22:1(9Z)) + Water => Phosphate + PG(10:0/22:1(9Z))
PGP(10:0/23:1(11Z)) + Water => Phosphate + PG(10:0/23:1(11Z))
PGP(10:0/23:1(9Z)) + Water => Phosphate + PG(10:0/23:1(9Z))
PGP(10:0/24:0) + Water => Phosphate + PG(10:0/24:0)
PGP(10:0/24:1(11Z)) + Water => Phosphate + PG(10:0/24:1(11Z))
PGP(10:0/24:1(9Z)) + Water => Phosphate + PG(10:0/24:1(9Z))
PGP(10:0/25:0) + Water => Phosphate + PG(10:0/25:0)
PGP(10:0/25:1(11Z)) + Water => Phosphate + PG(10:0/25:1(11Z))
PGP(10:0/25:1(9Z)) + Water => Phosphate + PG(10:0/25:1(9Z))
PGP(10:0/26:0) + Water => Phosphate + PG(10:0/26:0)
PGP(10:0/26:1(11Z)) + Water => Phosphate + PG(10:0/26:1(11Z))
PGP(10:0/26:1(9Z)) + Water => Phosphate + PG(10:0/26:1(9Z))
PGP(12:0/12:0) + Water => Phosphate + PG(12:0/12:0)
PGP(18:1(9Z)/18:1(9Z)) + Water => Phosphate + PG(18:1(9Z)/18:1(9Z))
PGP(12:0/18:0) + Water => Phosphate + PG(12:0/18:0)
PGP(12:0/18:1(11Z)) + Water => Phosphate + PG(12:0/18:1(11Z))
PGP(12:0/18:1(9Z)) + Water => Phosphate + PG(12:0/18:1(9Z))
PGP(12:0/20:0) + Water => Phosphate + PG(12:0/20:0)
PGP(12:0/20:1(11Z)) + Water => Phosphate + PG(12:0/20:1(11Z))
PGP(12:0/20:1(13Z)) + Water => Phosphate + PG(12:0/20:1(13Z))
PGP(12:0/22:0) + Water => Phosphate + PG(12:0/22:0)
PGP(12:0/22:1(11Z)) + Water => Phosphate + PG(12:0/22:1(11Z))
PGP(12:0/22:1(9Z)) + Water => Phosphate + PG(12:0/22:1(9Z))
PGP(12:0/23:1(11Z)) + Water => Phosphate + PG(12:0/23:1(11Z))
PGP(12:0/23:1(9Z)) + Water => Phosphate + PG(12:0/23:1(9Z))
PGP(12:0/24:0) + Water => Phosphate + PG(12:0/24:0)
PGP(12:0/24:1(11Z)) + Water => Phosphate + PG(12:0/24:1(11Z))
PGP(12:0/24:1(9Z)) + Water => Phosphate + PG(12:0/24:1(9Z))
PGP(14:0/15:0) + Water => Phosphate + PG(14:0/15:0)
PGP(14:0/16:0) + Water => Phosphate + PG(14:0/16:0)
PGP(14:0/16:1(11Z)) + Water => Phosphate + PG(14:0/16:1(11Z))
PGP(14:0/16:1(9Z)) + Water => Phosphate + PG(14:0/16:1(9Z))
PGP(14:0/18:0) + Water => Phosphate + PG(14:0/18:0)
PGP(14:0/18:1(11Z)) + Water => Phosphate + PG(14:0/18:1(11Z))
PGP(14:0/18:1(9Z)) + Water => Phosphate + PG(14:0/18:1(9Z))
PGP(14:0/20:0) + Water => Phosphate + PG(14:0/20:0)
PGP(14:0/20:1(11Z)) + Water => Phosphate + PG(14:0/20:1(11Z))
PGP(14:0/20:1(13Z)) + Water => Phosphate + PG(14:0/20:1(13Z))
PGP(14:0/22:0) + Water => Phosphate + PG(14:0/22:0)
PGP(14:0/22:1(11Z)) + Water => Phosphate + PG(14:0/22:1(11Z))
PGP(14:0/22:1(9Z)) + Water => Phosphate + PG(14:0/22:1(9Z))
PGP(14:1(11Z)/16:0) + Water => Phosphate + PG(14:1(11Z)/16:0)
PGP(14:1(11Z)/16:1(11Z)) + Water => Phosphate + PG(14:1(11Z)/16:1(11Z))
PGP(14:1(11Z)/16:1(9Z)) + Water => Phosphate + PG(14:1(11Z)/16:1(9Z))
PGP(14:1(11Z)/18:0) + Water => Phosphate + PG(14:1(11Z)/18:0)
PGP(14:1(11Z)/18:1(11Z)) + Water => Phosphate + PG(14:1(11Z)/18:1(11Z))
PGP(14:1(11Z)/18:1(9Z)) + Water => Phosphate + PG(14:1(11Z)/18:1(9Z))
PGP(14:1(11Z)/20:0) + Water => Phosphate + PG(14:1(11Z)/20:0)
PGP(14:1(11Z)/20:1(11Z)) + Water => Phosphate + PG(14:1(11Z)/20:1(11Z))
PGP(14:1(11Z)/20:1(13Z)) + Water => Phosphate + PG(14:1(11Z)/20:1(13Z))
PGP(14:1(11Z)/22:0) + Water => Phosphate + PG(14:1(11Z)/22:0)
PGP(14:1(11Z)/22:1(11Z)) + Water => Phosphate + PG(14:1(11Z)/22:1(11Z))
PGP(14:1(11Z)/22:1(9Z)) + Water => Phosphate + PG(14:1(11Z)/22:1(9Z))
PGP(14:1(9Z)/16:0) + Water => Phosphate + PG(14:1(9Z)/16:0)
PGP(14:1(9Z)/16:1(11Z)) + Water => Phosphate + PG(14:1(9Z)/16:1(11Z))
PGP(14:1(9Z)/16:1(9Z)) + Water => Phosphate + PG(14:1(9Z)/16:1(9Z))
PGP(14:1(9Z)/18:0) + Water => Phosphate + PG(14:1(9Z)/18:0)
PGP(14:1(9Z)/18:1(11Z)) + Water => Phosphate + PG(14:1(9Z)/18:1(11Z))
PGP(14:1(9Z)/18:1(9Z)) + Water => Phosphate + PG(14:1(9Z)/18:1(9Z))
PGP(14:1(9Z)/20:0) + Water => Phosphate + PG(14:1(9Z)/20:0)
PGP(14:1(9Z)/20:1(11Z)) + Water => Phosphate + PG(14:1(9Z)/20:1(11Z))
PGP(14:1(9Z)/20:1(13Z)) + Water => Phosphate + PG(14:1(9Z)/20:1(13Z))
PGP(14:1(9Z)/22:0) + Water => Phosphate + PG(14:1(9Z)/22:0)
PGP(14:1(9Z)/22:1(11Z)) + Water => Phosphate + PG(14:1(9Z)/22:1(11Z))
PGP(14:1(9Z)/22:1(9Z)) + Water => Phosphate + PG(14:1(9Z)/22:1(9Z))
PGP(15:0/15:0) + Water => Phosphate + PG(15:0/15:0)
PGP(15:0/15:1(11Z)) + Water => Phosphate + PG(15:0/15:1(11Z))
PGP(15:0/15:1(9Z)) + Water => Phosphate + PG(15:0/15:1(9Z))
PGP(15:0/16:0) + Water => Phosphate + PG(15:0/16:0)
PGP(15:0/16:1(11Z)) + Water => Phosphate + PG(15:0/16:1(11Z))
PGP(15:0/16:1(9Z)) + Water => Phosphate + PG(15:0/16:1(9Z))
PGP(15:0/18:0) + Water => Phosphate + PG(15:0/18:0)
PGP(15:0/18:1(11Z)) + Water => Phosphate + PG(15:0/18:1(11Z))
PGP(15:0/18:1(9Z)) + Water => Phosphate + PG(15:0/18:1(9Z))
PGP(15:0/20:0) + Water => Phosphate + PG(15:0/20:0)
PGP(15:0/20:1(11Z)) + Water => Phosphate + PG(15:0/20:1(11Z))
PGP(15:0/20:1(13Z)) + Water => Phosphate + PG(15:0/20:1(13Z))
PGP(15:1(11Z)/15:1(11Z)) + Water => Phosphate + PG(15:1(11Z)/15:1(11Z))
PGP(15:1(11Z)/15:1(9Z)) + Water => Phosphate + PG(15:1(11Z)/15:1(9Z))
PGP(15:1(11Z)/16:0) + Water => Phosphate + PG(15:1(11Z)/16:0)
PGP(15:1(11Z)/16:1(11Z)) + Water => Phosphate + PG(15:1(11Z)/16:1(11Z))
PGP(15:1(11Z)/16:1(9Z)) + Water => Phosphate + PG(15:1(11Z)/16:1(9Z))
PGP(15:1(11Z)/18:0) + Water => Phosphate + PG(15:1(11Z)/18:0)
PGP(15:1(11Z)/18:1(11Z)) + Water => Phosphate + PG(15:1(11Z)/18:1(11Z))
PGP(15:1(11Z)/18:1(9Z)) + Water => Phosphate + PG(15:1(11Z)/18:1(9Z))
PGP(15:1(11Z)/20:0) + Water => Phosphate + PG(15:1(11Z)/20:0)
PGP(15:1(11Z)/20:1(11Z)) + Water => Phosphate + PG(15:1(11Z)/20:1(11Z))
PGP(15:1(11Z)/20:1(13Z)) + Water => Phosphate + PG(15:1(11Z)/20:1(13Z))
PGP(15:1(9Z)/15:1(11Z)) + Water => Phosphate + PG(15:1(9Z)/15:1(11Z))
PGP(15:1(9Z)/15:1(9Z)) + Water => Phosphate + PG(15:1(9Z)/15:1(9Z))
PGP(15:1(9Z)/16:0) + Water => Phosphate + PG(15:1(9Z)/16:0)
PGP(15:1(9Z)/16:1(11Z)) + Water => Phosphate + PG(15:1(9Z)/16:1(11Z))
PGP(15:1(9Z)/16:1(9Z)) + Water => Phosphate + PG(15:1(9Z)/16:1(9Z))
PGP(15:1(9Z)/18:0) + Water => Phosphate + PG(15:1(9Z)/18:0)
PGP(15:1(9Z)/18:1(11Z)) + Water => Phosphate + PG(15:1(9Z)/18:1(11Z))
PGP(15:1(9Z)/18:1(9Z)) + Water => Phosphate + PG(15:1(9Z)/18:1(9Z))
PGP(15:1(9Z)/20:0) + Water => Phosphate + PG(15:1(9Z)/20:0)
PGP(15:1(9Z)/20:1(11Z)) + Water => Phosphate + PG(15:1(9Z)/20:1(11Z))
PGP(15:1(9Z)/20:1(13Z)) + Water => Phosphate + PG(15:1(9Z)/20:1(13Z))
PGP(16:0/16:1(11Z)) + Water => Phosphate + PG(16:0/16:1(11Z))
PGP(16:0/16:1(9Z)) + Water => Phosphate + PG(16:0/16:1(9Z))
PGP(16:0/18:0) + Water => Phosphate + PG(16:0/18:0)
PGP(16:0/18:1(11Z)) + Water => Phosphate + PG(16:0/18:1(11Z))
PGP(16:0/18:1(9Z)) + Water => Phosphate + PG(16:0/18:1(9Z))
PGP(16:0/20:0) + Water => Phosphate + PG(16:0/20:0)
PGP(16:0/20:1(11Z)) + Water => Phosphate + PG(16:0/20:1(11Z))
PGP(16:0/20:1(13Z)) + Water => Phosphate + PG(16:0/20:1(13Z))
PGP(16:1(11Z)/16:1(11Z)) + Water => Phosphate + PG(16:1(11Z)/16:1(11Z))
PGP(16:1(11Z)/16:1(9Z)) + Water => Phosphate + PG(16:1(11Z)/16:1(9Z))
PGP(16:1(11Z)/18:0) + Water => Phosphate + PG(16:1(11Z)/18:0)
PGP(16:1(11Z)/18:1(11Z)) + Water => Phosphate + PG(16:1(11Z)/18:1(11Z))
PGP(16:1(11Z)/18:1(9Z)) + Water => Phosphate + PG(16:1(11Z)/18:1(9Z))
PGP(16:1(11Z)/20:0) + Water => Phosphate + PG(16:1(11Z)/20:0)
PGP(16:1(11Z)/20:1(11Z)) + Water => Phosphate + PG(16:1(11Z)/20:1(11Z))
PGP(16:1(11Z)/20:1(13Z)) + Water => Phosphate + PG(16:1(11Z)/20:1(13Z))
PGP(16:1(9Z)/16:1(11Z)) + Water => Phosphate + PG(16:1(9Z)/16:1(11Z))
PGP(16:1(9Z)/16:1(9Z)) + Water => Phosphate + PG(16:1(9Z)/16:1(9Z))
an L-1-phosphatidylglycerol-phosphate  + Water => an L-1-phosphatidyl-glycerol  + Phosphate
PGP(10:0/12:0) + Water => Phosphate + PG(10:0/12:0)
PGP(10:0/14:0) + Water => Phosphate + PG(10:0/14:0)
PGP(10:0/14:1(11Z)) + Water + PE-NMe2(12:0/22:1(9Z)) + S-Adenosylmethionine => Phosphate + PG(10:0/14:1(11Z)) + S-Adenosylhomocysteine + Hydrogen Ion + PC(12:0/12:0)
PGP(10:0/14:1(9Z)) + Water => Phosphate + PG(10:0/14:1(9Z))
PGP(10:0/15:0) + Water => Phosphate + PG(10:0/15:0)
PGP(10:0/15:1(11Z)) + Water => Phosphate + PG(10:0/15:1(11Z))
PGP(10:0/15:1(9Z)) + Water => Phosphate + PG(10:0/15:1(9Z))
PGP(10:0/16:0) + Water => Phosphate + PG(10:0/16:0)
PGP(10:0/16:1(11Z)) + Water => Phosphate + PG(10:0/16:1(11Z))
PGP(10:0/16:1(9Z)) + Water => Phosphate + PG(10:0/16:1(9Z))
PGP(10:0/18:0) + Water => Phosphate + PG(10:0/18:0)
PGP(10:0/18:1(11Z)) + Water => Phosphate + PG(10:0/18:1(11Z))
PGP(10:0/18:1(9Z)) + Water => Phosphate + PG(10:0/18:1(9Z))
PGP(12:0/14:0) + Water => Phosphate + PG(12:0/14:0)
PGP(12:0/14:1(11Z)) + Water => Phosphate + PG(12:0/14:1(11Z))
PGP(12:0/14:1(9Z)) + Water => Phosphate + PG(12:0/14:1(9Z))
PGP(12:0/15:0) + Water => Phosphate + PG(12:0/15:0)
PGP(12:0/15:1(11Z)) + Water => Phosphate + PG(12:0/15:1(11Z))
PGP(12:0/15:1(9Z)) + Water => Phosphate + PG(12:0/15:1(9Z))
PGP(12:0/16:0) + Water => Phosphate + PG(12:0/16:0)
PGP(12:0/16:1(11Z)) + Water => Phosphate + PG(12:0/16:1(11Z))
PGP(12:0/16:1(9Z)) + Water => Phosphate + PG(12:0/16:1(9Z))
PGP(14:0/14:1(11Z)) + Water => Phosphate + PG(14:0/14:1(11Z))
PGP(14:0/14:1(9Z)) + Water => Phosphate + PG(14:0/14:1(9Z))
PGP(14:0/15:1(11Z)) + Water => Phosphate + PG(14:0/15:1(11Z))
PGP(14:0/15:1(9Z)) + Water => Phosphate + PG(14:0/15:1(9Z))
PGP(14:1(11Z)/14:1(11Z)) + Water => Phosphate + PG(14:1(11Z)/14:1(11Z))
PGP(14:1(11Z)/14:1(9Z)) + Water => Phosphate + PG(14:1(11Z)/14:1(9Z))
PGP(14:1(11Z)/15:0) + Water => Phosphate + PG(14:1(11Z)/15:0)
PGP(14:1(11Z)/15:1(11Z)) + Water => Phosphate + PG(14:1(11Z)/15:1(11Z))
PGP(14:1(11Z)/15:1(9Z)) + Water => Phosphate + PG(14:1(11Z)/15:1(9Z))
PGP(14:1(9Z)/14:1(11Z)) + Water => Phosphate + PG(14:1(9Z)/14:1(11Z))
PGP(14:1(9Z)/14:1(9Z)) + Water => Phosphate + PG(14:1(9Z)/14:1(9Z))
PGP(14:1(9Z)/15:0) + Water => Phosphate + PG(14:1(9Z)/15:0)
PGP(14:1(9Z)/15:1(11Z)) + Water => Phosphate + PG(14:1(9Z)/15:1(11Z))
PGP(14:1(9Z)/15:1(9Z)) + Water => Phosphate + PG(14:1(9Z)/15:1(9Z))